Valine, leucine and isoleucine degradation in an organism or community that the file does not name
Subsystem of 790 (emmaatlls/git_repository_emma), a genome-scale metabolic model of an organism or community that the file does not name. It holds 11 reactions and 22 genes.
The model file names no subsystems; reactions are grouped by the subsystem or pathway that their identifiers have in BiGG, VMH, KEGG or MetaCyc, so a group may be only a fragment of its pathway.

- 3-Methylbut-2-enoyl-CoA + ATP + Bicarbonate => 3-Methylglutaconyl-CoA + ADP + H+ + Phosphate in the cytosol. Methylcrotonoyl-CoA carboxylase (EC 6.4.1.4), encoded by COMOFD_03427 and COMOFD_03429.
- 3-Methylglutaconyl-CoA + H2O <=> Hydroxymethylglutaryl CoA in the cytosol. Methylglutaconyl-CoA hydratase (EC 4.2.1.18), encoded by COMOFD_03428.
- 4-Methyl-2-oxopentanoate + CoA + NAD+ <=> CO2 + Isovaleryl-CoA + NADH in the cytosol. 2-oxoisovalerate dehydrogenase (acylating; 4-methyl-2-oxopentaoate) (EC 1.2.1.25), encoded by COMOFD_02916 and COMOFD_02917 and COMOFD_02918 and COMOFD_02919.
- 3-Methyl-2-oxobutanoate + CoA + NAD+ => CO2 + Isobutyryl-CoA + NADH in the cytosol. 2-oxoisovalerate dehydrogenase (acylating; 3-methyl-2-oxobutanoate) (EC 1.2.1.25), encoded by COMOFD_02916 and COMOFD_02917 and COMOFD_02918 and COMOFD_02919.
- FAD + Isobutyryl-CoA <=> 2-Methylprop-2-enoyl-CoA + FADH2 in the cytosol. R02661, encoded by COMOFD_01283.
- 2-Methylprop-2-enoyl-CoA + H2O => (S)-3-Hydroxyisobutyryl-CoA in the cytosol. 3-hydroxyacyl-CoA dehydratase (3-hydroxyisobutyryl-CoA) (mitochondria) (EC 4.2.1.17), encoded by COMOFD_00701 or COMOFD_02266 or COMOFD_02502 or COMOFD_02707 or COMOFD_03648 or COMOFD_03785 or COMOFD_03823 or COMOFD_04358.
- (S)-3-Methyl-2-oxopentanoate + CoA + NAD+ => 2-Methylbutanoyl-CoA + CO2 + NADH in the cytosol. 2-oxoisovalerate dehydrogenase (acylating; 3-methyl-2-oxopentanoate) (EC 1.2.1.25), encoded by COMOFD_02916 and COMOFD_02917 and COMOFD_02918 and COMOFD_02919.
- 2-Methylbutanoyl-CoA + FAD => Trans-2-Methylbut-2-enoyl-CoA + FADH2 in the cytosol. 2-oxoisovalerate dehydrogenase (acylating; 3-methyl-2-oxopentanoate) (EC 1.3.99.3), encoded by COMOFD_01283.
- Trans-2-Methylbut-2-enoyl-CoA + H2O => (S)-3-Hydroxy-2-methylbutyryl-CoA in the cytosol. 2 Methylprop 2 enoyl CoA  2 Methylbut 2 enoyl CoA (EC 4.2.1.17), encoded by COMOFD_00701 or COMOFD_02266 or COMOFD_02502 or COMOFD_02707 or COMOFD_03451 or COMOFD_03648 or COMOFD_03785 or COMOFD_03823 or COMOFD_04358.
- (S)-3-Hydroxy-2-methylbutyryl-CoA + NAD+ <=> 2-Methyl-3-acetoacetyl-CoA + H+ + NADH in the cytosol. 3 hydroxyacyl CoA dehydrogenase  2 Methylacetoacetyl CoA (EC 1.1.1.178, 1.1.1.35), encoded by COMOFD_02505 or COMOFD_06117.
- 2-Methyl-3-acetoacetyl-CoA + CoA => Acetyl-CoA + Propanoyl-CoA in the cytosol. 2-Methylacetyl-CoA thiolase (EC 2.3.1.16, 2.3.1.9), encoded by COMOFD_01179 or COMOFD_03499 or COMOFD_04013.